# Pentose and glucuronate interconversions - Helicobacter pylori OK310
KEGG pathway hpyl00040
Organism: Helicobacter pylori OK310 (Prokaryotes > Bacteria > Campylobacterota > Helicobacter)
The steps and any description are KEGG's general ones. This genome's genes are matched to them by orthology.
Class: Metabolism > Carbohydrate metabolism

Reactions:
D-Glucose 1-phosphate => UDP-glucose. UTP + D-Glucose 1-phosphate <=> Diphosphate + UDP-glucose (R00289, EC 2.7.7.9). Catalysed by UTP--glucose-1-phosphate uridylyltransferase: galU (HPOK310_0640).
D-Ribulose 5-phosphate <=> D-Xylulose 5-phosphate (R01529, EC 5.1.3.1). Catalysed by ribulose-phosphate 3-epimerase: rpe (HPOK310_1435).
D-Ribulose 1-phosphate <=> Glycerone phosphate + Glycolaldehyde (R12696, EC 4.1.2.17). Catalysed by L-fuculose-phosphate aldolase: HPOK310_0123.
